The Consensus Genome-Scale Metabolic Model of Yeast (hongzhonglu/digital_cell_course): Tyrosine metabolism
Organism: Saccharomyces cerevisiae S288C
10 reactions and 7 genes.

- H+ + indol-3-ylacetaldehyde + NADH -> NAD + tryptophol in the cytoplasm. aldehyde dehydrogenase (tryptophol, NAD) (EC 1.1.1.-, 1.1.1.1, 1.1.1.284), encoded by ADH5 [YBR145W] or SFA1 [YDL168W] or ADH1 [YOL086C]. PMID 12702265. KEGG R02679; MetaNetX MNXR95724.
- H+ + indol-3-ylacetaldehyde + NADH -> NAD + tryptophol in the mitochondrion. aldehyde dehydrogenase (tryptophol, NAD) (EC 1.1.1.1), encoded by ADH4 [YGL256W] or ADH3 [YMR083W]. PMID 12499363. KEGG R02679; MetaNetX MNXR95724.
- formaldehyde + glutathione + NAD -> H+ + NADH + S-formylglutathione in the cytoplasm. formaldehyde dehydrogenase (EC 1.1.1.-, 1.1.1.1, 1.1.1.284), encoded by SFA1 [YDL168W]. MetaNetX MNXR99236.
- 3-(4-hydroxyphenyl)pyruvate + L-glutamate <-> 2-oxoglutarate + L-tyrosine in the cytoplasm. tyrosine transaminase (EC 2.6.1.39, 2.6.1.57), encoded by ARO8 [YGL202W]. PMID 9491082, 9491083. KEGG R00734; MetaNetX MNXR105000.
- 3-(4-hydroxyphenyl)pyruvate + L-glutamate -> 2-oxoglutarate + L-tyrosine in the peroxisome. tyrosine transaminase (EC 2.6.1.1), encoded by AAT2 [YLR027C]. KEGG R00734; MetaNetX MNXR105000.
- H2O + O(4)-phospho-L-tyrosine -> L-tyrosine + phosphate in the cytoplasm. acid phosphatase / phosphotransferase, no gene assigned. MetaNetX MNXR104998. added after the Biolog update (PR #149); rhea:30863;O(4)-phospho-L-tyrosine_P Source
- 3-(4-hydroxyphenyl)pyruvate + oxygen -> CO2 + homogentisate in the cytoplasm. 4-Hydroxyphenylpyruvate:oxygen oxidoreductase (hydroxylating,decarboxylating) (EC 1.13.11.27), no gene assigned. KEGG R02521; MetaNetX MNXR94843. added after the Biolog update (PR #149); rhea:16189;L-tyrosine_N Source
- oxygen + homogentisate -> H+ + 4-maleylacetoacetate in the cytoplasm. Homogentisate:oxygen 1,2-oxidoreductase (decyclizing) (EC 1.13.11.5), no gene assigned. KEGG R02519; MetaNetX MNXR100628. added after the Biolog update (PR #149); rhea:15449;L-tyrosine_N Source
- 4-maleylacetoacetate -> 4-fumarylacetoacetate in the cytoplasm. 4-Maleylacetoacetate cis-trans-isomerase (EC 5.2.1.2), no gene assigned. KEGG R03181; MetaNetX MNXR101325. added after the Biolog update (PR #149); rhea:14817;L-tyrosine_N Source
- H2O + 4-fumarylacetoacetate -> fumarate + H+ + acetoacetate in the cytoplasm. 4-fumarylacetoacetate fumarylhydrolase (EC 3.7.1.2), no gene assigned. KEGG R01364; MetaNetX MNXR99706. added after the Biolog update (PR #149); rhea:10244;L-tyrosine_N Source

Genes: ADH5, SFA1, ADH1, ADH4, ADH3, ARO8, AAT2